Glyoxylate and dicarboxylate metabolism - Acidovorax carolinensis P3
KEGG pathway acis00630
Organism: Acidovorax carolinensis P3 (Prokaryotes > Bacteria > Betaproteobacteria > Acidovorax)
Genes are placed on KEGG's reference pathway by orthology. The organism may not use every step.
Class: Metabolism > Carbohydrate metabolism

Glyoxylate cycle (module M00012, complete in this genome):
1. Acetyl-CoA + Oxaloacetate <=> Citrate. Citrate + CoA <=> Acetyl-CoA + H2O + Oxaloacetate (R00351, EC 2.3.3.1, 2.3.3.5). Catalysed by citrate synthase: CBP35_12225, CBP35_20280, CBP35_20440, CBP35_20520; 2-methylcitrate synthase: CBP35_18950.
2. Citrate <=> cis-Aconitate. Citrate <=> cis-Aconitate + H2O (R01325, EC 4.2.1.3). Catalysed by aconitate hydratase: acnA (CBP35_13750).
3. cis-Aconitate <=> Isocitrate. Isocitrate <=> cis-Aconitate + H2O (R01900, EC 4.2.1.3). Catalysed by aconitate hydratase: acnA.
4. Isocitrate => Glyoxylate. Isocitrate <=> Succinate + Glyoxylate (R00479, EC 4.1.3.1). Catalysed by isocitrate/methylisocitrate lyase: CBP35_07885.
5. Acetyl-CoA + Glyoxylate <=> (S)-Malate. (S)-Malate + CoA <=> Acetyl-CoA + H2O + Glyoxylate (R00472, EC 2.3.3.9). Catalysed by malate synthase: CBP35_01160.
6. (S)-Malate <=> Oxaloacetate. (S)-Malate + NAD+ <=> Oxaloacetate + NADH + H+ (R00342, EC 1.1.1.37). Catalysed by malate dehydrogenase: CBP35_12190.

Further reactions:
- Acetyl-CoA => Acetoacetyl-CoA. 2 Acetyl-CoA <=> CoA + Acetoacetyl-CoA (R00238, EC 2.3.1.9). Catalysed by acetyl-CoA C-acetyltransferase: CBP35_02630, CBP35_06465, CBP35_08280, CBP35_09630, CBP35_18325, CBP35_18805.
- Acetoacetyl-CoA => (R)-3-Hydroxybutanoyl-CoA. (R)-3-Hydroxybutanoyl-CoA + NADP+ <=> Acetoacetyl-CoA + NADPH + H+ (R01977, EC 1.1.1.36). Catalysed by acetoacetyl-CoA reductase: CBP35_09615.
- (R)-3-Hydroxybutanoyl-CoA => Crotonoyl-CoA. (R)-3-Hydroxybutanoyl-CoA <=> Crotonoyl-CoA + H2O (R03027, EC 4.2.1.55). Catalysed by 3-hydroxybutyryl-CoA dehydratase: CBP35_18555.
- Propanoyl-CoA => (S)-Methylmalonyl-CoA. ATP + Propanoyl-CoA + HCO3- <=> ADP + Orthophosphate + (S)-Methylmalonyl-CoA (R01859, EC 6.4.1.3). Catalysed by propionyl-CoA carboxylase beta subunit: CBP35_09520.
- (R)-Methylmalonyl-CoA <=> Succinyl-CoA (R00833, EC 5.4.99.2). Catalysed by methylmalonyl-CoA mutase: CBP35_09530.
- 2-Phosphoglycolate => Glycolate. 2-Phosphoglycolate + H2O <=> Glycolate + Orthophosphate (R01334, EC 3.1.3.18). Catalysed by phosphoglycolate phosphatase: CBP35_01590.
- Glycolate + Oxygen <=> Glyoxylate + Hydrogen peroxide (R00475, EC 1.1.3.15). Catalysed by glycolate dehydrogenase FAD-binding subunit: CBP35_17985; glycolate dehydrogenase iron-sulfur subunit: CBP35_17975.
- Glyoxylate + L-Glutamate => 2-Oxoglutarate + Glycine. Glycine + 2-Oxoglutarate <=> Glyoxylate + L-Glutamate (R00372, EC 2.6.1.-). Catalysed by 2-aminoadipate transaminase: CBP35_02285, CBP35_10550.
- Glyoxylate => Glycine. L-Alanine + Glyoxylate <=> Pyruvate + Glycine (R00369, EC 2.6.1.-). Catalysed by 2-aminoadipate transaminase: CBP35_02285, CBP35_10550.
- Glycine => L-Serine. 5,10-Methylenetetrahydrofolate + Glycine + H2O <=> Tetrahydrofolate + L-Serine (R00945, EC 2.1.2.1). Catalysed by glycine hydroxymethyltransferase: glyA (CBP35_05845).
- Hydroxypyruvate => D-Glycerate. D-Glycerate + NAD+ <=> Hydroxypyruvate + NADH + H+ (R01388, EC 1.1.1.81). Catalysed by glyoxylate/hydroxypyruvate/2-ketogluconate reductase: CBP35_10285; glyoxylate/hydroxypyruvate reductase: CBP35_02700.
- Hydroxypyruvate => D-Glycerate. D-Glycerate + NADP+ <=> Hydroxypyruvate + NADPH + H+ (R01392, EC 1.1.1.79, 1.1.1.81). Catalysed by glyoxylate/hydroxypyruvate/2-ketogluconate reductase: CBP35_10285; glyoxylate/hydroxypyruvate reductase: CBP35_02700.
- Glycine => Ammonia. Glycine + Tetrahydrofolate + NAD+ <=> 5,10-Methylenetetrahydrofolate + Ammonia + CO2 + NADH + H+ (R01221, EC 1.4.1.27). Catalysed by dihydrolipoyl dehydrogenase: CBP35_10110; glycine cleavage system T protein (aminomethyltransferase): gcvT (CBP35_08325); glycine cleavage system H protein: CBP35_08320.
- Formate <=> CO2. Formate + NAD+ <=> H+ + CO2 + NADH (R00519, EC 1.17.1.9). Catalysed by formate dehydrogenase iron-sulfur subunit: CBP35_14190; formate dehydrogenase beta subunit: CBP35_14230.
- Glycolate <=> Glyoxylate. Glycolate + NADP+ <=> Glyoxylate + NADPH + H+ (R00465, EC 1.1.1.79). Catalysed by glyoxylate/hydroxypyruvate/2-ketogluconate reductase: CBP35_10285; glyoxylate/hydroxypyruvate reductase: CBP35_02700.
- Glycolate => Glyoxylate. Glycolate + Acceptor <=> Glyoxylate + Reduced acceptor (R00476, EC 1.1.99.14). Catalysed by glycolate dehydrogenase FAD-binding subunit: CBP35_17985; glycolate dehydrogenase iron-sulfur subunit: CBP35_17975.
- L-Glutamate => L-Glutamine. ATP + L-Glutamate + Ammonia <=> ADP + Orthophosphate + L-Glutamine (R00253, EC 6.3.1.2). Catalysed by glutamine synthetase: CBP35_05745.
- D-Glycerate <=> 2-Hydroxy-3-oxopropanoate. D-Glycerate + NAD+ <=> 2-Hydroxy-3-oxopropanoate + NADH + H+ (R01745, EC 1.1.1.60). Catalysed by 2-hydroxy-3-oxopropionate reductase: CBP35_04305.
- D-Glycerate <=> 2-Hydroxy-3-oxopropanoate. D-Glycerate + NADP+ <=> 2-Hydroxy-3-oxopropanoate + NADPH + H+ (R01747, EC 1.1.1.60). Catalysed by 2-hydroxy-3-oxopropionate reductase: CBP35_04305.
- D-Glycerate => 2-Phospho-D-glycerate. D-Glycerate + ATP <=> 2-Phospho-D-glycerate + ADP (R08572, EC 2.7.1.165). Catalysed by glycerate 2-kinase: CBP35_08085, CBP35_13940.
- 4-Hydroxy-2-oxoglutarate <=> Pyruvate + Glyoxylate (R00470, EC 4.1.3.42). Catalysed by 2-dehydro-3-deoxyphosphogluconate aldolase / (4S)-4-hydroxy-2-oxoglutarate aldolase: CBP35_15225.
- N-Formylderivatives => Formate. 10-Formyltetrahydrofolate + H2O <=> Formate + Tetrahydrofolate (R00944, EC 3.5.1.10). Catalysed by formyltetrahydrofolate deformylase: CBP35_16770.
- N-Formylderivatives => Formate. L-Formylkynurenine + H2O <=> Formate + L-Kynurenine (R01959, EC 3.5.1.9). Catalysed by arylformamidase: CBP35_13725.
- meso-Tartaric acid <=> 2-Hydroxy-3-oxosuccinate. meso-Tartaric acid + NAD+ <=> 2-Hydroxy-3-oxosuccinate + NADH + H+ (R02545, EC 1.1.1.93). Catalysed by tartrate dehydrogenase/decarboxylase / D-malate dehydrogenase: CBP35_08090, CBP35_10340.
- (R,R)-Tartaric acid <=> 2-Hydroxy-3-oxosuccinate. (R,R)-Tartaric acid + NAD+ <=> 2-Hydroxy-3-oxosuccinate + NADH + H+ (R06180, EC 1.1.1.93). Catalysed by tartrate dehydrogenase/decarboxylase / D-malate dehydrogenase: CBP35_08090, CBP35_10340.

Compounds on the reference map, across all species:
Oxygen; CO2; Ammonia; Pyruvate; Acetyl-CoA; L-Glutamate; 2-Oxoglutarate; Hydrogen peroxide; Acetate; Oxaloacetate; Glycine; Succinate; Glyoxylate; Formate; L-Glutamine; L-Serine; Succinyl-CoA; Propanoyl-CoA; Glycerone phosphate; Butanoyl-CoA; (S)-Malate; Citrate; Glycolate; Hydroxypyruvate; 3-Phospho-D-glycerate; Oxalate; D-Glycerate; Glycolaldehyde; Isocitrate; Oxalyl-CoA; Acetoacetyl-CoA; cis-Aconitate; meso-Tartaric acid; 2-Phospho-D-glycerate; (S)-Methylmalonyl-CoA; Formyl-CoA; Crotonoyl-CoA; Pentanoyl-CoA; (R,R)-Tartaric acid; Dihydroxyfumarate; 2-Phosphoglycolate; 4-Hydroxy-2-oxoglutarate; 2-Hydroxy-3-oxopropanoate; D-Ribulose 1,5-bisphosphate; (R)-Methylmalonyl-CoA; Ethylene glycol; Mesaconate; 3-Ethylmalate; 3-Oxalomalate; 3-Propylmalate; Formyl phosphate; 2-Hydroxy-3-oxoadipate; 2-Hydroxy-3-oxosuccinate; trans-2,3-Epoxysuccinate; (R)-3-Hydroxybutanoyl-CoA; L-threo-3-Methylaspartate; L-Malyl-CoA; L-erythro-3-Methylmalyl-CoA; 2-Methylfumaryl-CoA; N-Formylderivatives; (2S)-Ethylmalonyl-CoA; (2S)-Methylsuccinyl-CoA; (2R)-Ethylmalonyl-CoA; D-Ribulose 1-phosphate

Modules complete in this genome:
- Glyoxylate cycle (M00012)

Related pathways:
- Glycolysis / Gluconeogenesis; Citrate cycle (TCA cycle); Pentose phosphate pathway; Ascorbate and aldarate metabolism; Fatty acid degradation; Purine metabolism; Alanine, aspartate and glutamate metabolism; Glycine, serine and threonine metabolism; Pyruvate metabolism; Carbon fixation by Calvin cycle; Vitamin B6 metabolism; Nitrogen metabolism
